One subsystem of Path2Models BMID000000142298, a genome-scale metabolic model of Bordetella bronchiseptica (strain MO149): 4 reactions and 8 genes.
The model assigns no subsystems; reactions are grouped by the KEGG pathway of their KEGG reaction, so a group may be only a fragment of its pathway. Arrows are two-way because the pipeline did not curate directions.

1. Homogentisate:oxygen 1,2-oxidoreductase (decyclizing), EC 1.13.11.5
   H(+) + 4-maleylacetoacetate <=> homogentisate + dioxygen  (intracellular)
   Genes: BN115_0861

2. 4-fumarylacetoacetate fumarylhydrolase, EC 3.7.1.2
   H2O + 4-fumarylacetoacetate(2-) <=> H(+) + acetoacetate + fumarate(2-)  (intracellular)
   Genes: BN115_0860

3. 2-phenylacetamide amidohydrolase, EC 3.5.1.4
   H(+) + H2O + 2-phenylacetamide <=> H(+) + NH4(+) + phenylacetate  (intracellular)
   Genes: BN115_0612 or BN115_1769 or BN115_1951 or BN115_2629 or BN115_3800 or BN115_4641

4. R05551, EC 3.5.1.4, 3.5.1.49
   H2O + acrylamide <=> acrylate + NH4(+)  (intracellular)
   Genes: BN115_0612 or BN115_1769 or BN115_1951 or BN115_2629 or BN115_3800 or BN115_4641

Subsystem: Styrene degradation